One subsystem of Path2Models BMID000000140505, a genome-scale metabolic model of Escherichia coli (strain B / REL606): 1 reaction and 2 genes.
The model assigns no subsystems; reactions are grouped by the KEGG pathway of their KEGG reaction, so a group may be only a fragment of its pathway. Arrows are two-way because the pipeline did not curate directions.

- CoA + acetoacetyl-CoA(4-) <=> 2 acetyl-CoA(4-) in the intracellular. Acetyl-CoA:acetyl-CoA C-acetyltransferase (EC 2.3.1.16, 2.3.1.9), encoded by ECB_02151 or ECB_02692. KEGG R00238.

Subsystem: Synthesis and degradation of ketone bodies